One subsystem of model_synecho (BioSystemsUM/biomeneco), a genome-scale metabolic model of an organism or community that the file does not name: 4 reactions and 1 gene.

1. (E)-2-Methylpropanal oxime <=> (Z)-2-Methylpropanal oxime, EC 1.14.14.41
   (E)-2-Methylpropanal oxime <-> (Z)-2-Methylpropanal oxime  (cytoplasmic)

2. 5,10-Methylenetetrahydrofolate + Glycine + H2O <=> Tetrahydrofolate + L-Serine, EC 2.1.2.1
   5,10-Methylenetetrahydrofolate + Glycine + H2O <-> L-Serine + Tetrahydrofolate  (cytoplasmic)
   Genes: WP_010871753.1

3. (E)-Phenylacetaldoxime <=> (Z)-Phenylacetaldehyde oxime, EC 1.14.14.44
   (E)-Phenylacetaldoxime <-> (Z)-Phenylacetaldehyde oxime  (cytoplasmic)

4. (E)-2-Methylbutanal oxime <=> (Z)-2-Methylbutanal oxime, EC 1.14.14.41
   (E)-2-Methylbutanal oxime <-> (Z)-2-Methylbutanal oxime  (cytoplasmic)

Subsystem: Cyanoamino acid metabolism